Organism: Saccharomyces cerevisiae
Category: Metabolite Pathway / Metabolic

## Description
The biosynthesis of cardiolipin (CL) begins in the endoplasmic reticulum. Glycerone phosphate interacts with an NADPH resulting in the release of NADP and glycerol 3-phosphate. Glycerol 3-phosphate reacts with glycerol-3-phosphate O-acyltransferase resulting in the release of 1-acyl-sn-glycerol 3-phosphate (lysophosphatidic acid or LysoPA). The resulting compound reacts with an acyl-CoA via lysophosphatidate acyltransferase, resulting in the release of a phosphatidic acid (PA or 1,2-diacyl-sn-glycerol 3-phosphate). Phosphatidic acid is transported to the mitochondrial outer membrane. Once in, it gets transported into the mitochondrial inner membrane. The phosphatidic acid reacts with cytidine triphosphate through a phosphatidate cytidyltransferase resulting in the release of a CDP-diacylglycerol (CDP-DG). The resulting compound reacts with a glycerol 3-phosphate through a CDP-diacylglycerol-glycerol-3-phosphate 3-phosphatidyltransferase resulting in the release of cytidine monophosphate and phosphatidylglycerophosphate (PGP). PGP reacts with phosphatidylglycerophosphatase GEP4 resulting in the release of phosphatidylglycerol (PG). PG reacts with a CDP-DG through a cardiolipin synthase resulting in the release of CL and cytidine monophosphate. Cardiolipin remodelling begins with the removal of an acyl chain to form 1-monolysocardiolipin (1-MLCL) via the lipase Cld1p. This is followed by the enzyme Taz1p transferring an acyl chain from a phospholipid (e.g. phosphatidylcholine) to reform cardiolipin.

## Steps
1. Hydrogen Ion + Glycerone phosphate + NADPH => NADP + Glycerol 3-phosphate
2. (2E)-Hexadecenoyl-CoA + Glycerol 3-phosphate => Coenzyme A + 1-palmitoylglycerol 3-phosphate; catalysed by Glycerol-3-phosphate O-acyltransferase (GPT2, SCT1)
3. Palmityl-CoA + 1-palmitoylglycerol 3-phosphate => Coenzyme A + PA(14:0/14:1(9Z)); catalysed by oleoyl-CoA: lysophosphatidate acyltransferase (LOA1, ALE1, TGL4, SLC1, TGL5)
4. Transport: PA(14:0/14:1(9Z)) [Mitochondrial Outer Membrane] => PA(14:0/14:1(9Z)) [Inner Membrane]; transporter: Ups1/Mdm35p heterodimer (UPS1, MDM35)
5. Transport: PA(14:0/14:1(9Z)) [Endoplasmic Reticulum] => PA(14:0/14:1(9Z)) [Mitochondrial Outer Membrane]; transporter: ERMES COMPLEX (MMM1, MDM12, MDM10, MDM34)
6. PA(14:0/14:1(9Z)) + Cytidine triphosphate + Hydrogen Ion => CDP-DG(14:0/14:1(9Z)) + Pyrophosphate; catalysed by Phosphatidate cytidylyltransferase (CDS1, TAM41); EC 2.7.7.41
7. CDP-DG(14:0/14:1(9Z)) + Glycerol 3-phosphate => Cytidine monophosphate + PGP(16:0/16:0) + Hydrogen Ion; catalysed by CDP-diacylglycerol--glycerol-3-phosphate 3-phosphatidyltransferase (PGS1); EC 2.7.8.5
8. Water + PGP(16:0/16:0) => PG(16:0/16:0) + Phosphate; catalysed by Phosphatidylglycerophosphatase GEP4, mitochondrial (GEP4); EC 3.1.3.27
9. PG(16:0/16:0) + CDP-DG(20:1(13Z)/24:1(11Z)) => Cytidine monophosphate + Hydrogen Ion + CL(14:0/14:1(9Z)/20:1(13Z)/24:1(11Z)); catalysed by Cardiolipin synthase (CMP-forming) (CRD1); EC 2.7.8.41
10. CL(14:0/14:1(9Z)/20:1(13Z)/24:1(11Z)) => CL(14:0/14:1(9Z)/20:1(13Z)/24:1(11Z)) (the change is not specified)
11. CL(14:0/14:1(9Z)/20:1(13Z)/24:1(11Z)) => 1-MLCL(0:0/16:0/16:0/16:0); catalysed by lipase Cldp1 (CENPK1137D_3078)
12. 1-MLCL(0:0/16:0/16:0/16:0) => 2-MLCL(16:0/16:0/16:0/0:0)
13. 2-MLCL(16:0/16:0/16:0/0:0) => 2-MLCL(16:0/16:0/16:0/0:0) (the change is not specified)
14. 2-MLCL(16:0/16:0/16:0/0:0) => CL(14:0/14:1(9Z)/20:1(13Z)/24:1(11Z)); catalysed by transacylase Taz1p (CENPK1137D_1833)

## Proteins
Glycerol-3-phosphate O-acyltransferase 2 (GPT2, P36148); Glycerol-3-phosphate O-acyltransferase 1 (SCT1, P32784); acyl-CoA:lyso-phospholipid acyltransferase (ALE1, Q08548); Probable 1-acyl-sn-glycerol-3-phosphate acyltransferase (SLC1, P33333); Lipase 4 (TGL4, P36165); Lysophosphatidic acid:oleoyl-CoA acyltransferase 1 (LOA1, Q06508); Lipase 5 (TGL5, Q12043); CDP-diacylglycerol--glycerol-3-phosphate 3-phosphatidyltransferase (PGS1, P25578); Phosphatidate cytidylyltransferase, mitochondrial (TAM41, P53230); Phosphatidylglycerophosphatase GEP4, mitochondrial (GEP4, P38812); Protein UPS1, mitochondrial (UPS1, Q05776); Mitochondrial distribution and morphology protein 34 (MDM34, P53083); Phosphatidate cytidylyltransferase (CDS1, P38221); Mitochondrial distribution and morphology protein 35 (MDM35, O60200); Maintenance of mitochondrial morphology protein 1 (MMM1, P41800); Mitochondrial distribution and morphology protein 10 (MDM10, P18409); Mitochondrial distribution and morphology protein 12 (MDM12, Q92328); Cardiolipin synthase (CMP-forming) (CRD1, Q07560); lipase Cldp1 (CENPK1137D_3078, N1P9W4); transacylase Taz1p (CENPK1137D_1833, N1NWI7)

## Metabolites
(2E)-Hexadecenoyl-CoA; 1-MLCL(0:0/16:0/16:0/16:0); 1-palmitoylglycerol 3-phosphate; 2-MLCL(16:0/16:0/16:0/0:0); CDP-DG(14:0/14:1(9Z)); CDP-DG(20:1(13Z)/24:1(11Z)); CL(14:0/14:1(9Z)/20:1(13Z)/24:1(11Z)); Coenzyme A; Cytidine monophosphate; Cytidine triphosphate; Glycerol 3-phosphate; Glycerone phosphate; Hydrogen Ion; NADP; NADPH; PA(14:0/14:1(9Z)); PG(16:0/16:0); PGP(16:0/16:0); Palmityl-CoA; Phosphate; Pyrophosphate; Water

## References
PMID 8196651, PMID 7961476, PMID 15210723, PMID 7476212, PMID 8789261, PMID 9169874, PMID 11544256, PMID 8196765, PMID 24374639, PMID 7608137, PMID 1332308, PMID 8972579, PMID 8203164

Pathway: Cardiolipin Biosynthesis CL(14:0/14:1(9Z)/20:1(13Z)/24:1(11Z)) (SMP0007805, PW008663)